One subsystem of AGORA2 Blautia nov ERR2230130, a genome-scale metabolic model of Blautia nov ERR2230130, version 2.01: 18 reactions and 15 genes.

1. 1,4-beta-D-Glucan glucohydrolase, EC 3.2.1.21
   cellobiose + H2O => 2 D-glucose  (cytosol)
   Genes: ERR2230130.contigs.RAST.CDS.2841 or ERR2230130.contigs.RAST.CDS.345 or ERR2230130.contigs.RAST.CDS.1600 or ERR2230130.contigs.RAST.CDS.2273 or ERR2230130.contigs.RAST.CDS.3491

2. beta-glucosidase (methyl-alpha-D-glucoside), EC 3.2.1.21
   H2O + alpha-Methyl-D-glucoside <=> D-glucose + methanol  (cytosol)
   Genes: ERR2230130.contigs.RAST.CDS.1600 or ERR2230130.contigs.RAST.CDS.2273 or ERR2230130.contigs.RAST.CDS.3491 or ERR2230130.contigs.RAST.CDS.2841 or ERR2230130.contigs.RAST.CDS.345

3. beta-glucosidase, EC 3.2.1.21
   H2O + beta-Methylglucoside <=> D-glucose + methanol  (cytosol)
   Genes: ERR2230130.contigs.RAST.CDS.1600 or ERR2230130.contigs.RAST.CDS.2273 or ERR2230130.contigs.RAST.CDS.3491 or ERR2230130.contigs.RAST.CDS.2841 or ERR2230130.contigs.RAST.CDS.345

4. Maltodextrin glucosidase (dextrin), EC 3.2.1.20
   Dextrin + 5 H2O => 6 D-glucose  (cytosol)
   Genes: ERR2230130.contigs.RAST.CDS.2561 or ERR2230130.contigs.RAST.CDS.949

5. beta-fructofuranosidase, EC 3.2.1.26
   H2O + Sucrose 6-phosphate => D-Fructose + D-Glucose 6-phosphate  (cytosol)
   Genes: ERR2230130.contigs.RAST.CDS.1990

6. glycogen synthase (ADPGlc), EC 2.4.1.21
   ADP alpha-D-glucoside(2-) => ADP + Glycogen + H+  (cytosol)
   Genes: ERR2230130.contigs.RAST.CDS.503

7. glycogen phosphorylase
   Glycogen + phosphate => D-Glucose 1-phosphate  (cytosol)
   Genes: ERR2230130.contigs.RAST.CDS.3487 or ERR2230130.contigs.RAST.CDS.207

8. Isomaltose 6-alpha-D-glucanohydrolase, EC 3.2.1.10
   H2O + Isomaltose, Brachiose => 2 D-glucose  (cytosol)
   Genes: ERR2230130.contigs.RAST.CDS.2561 or ERR2230130.contigs.RAST.CDS.949

9. Amylomaltase (maltotriose), EC 2.4.1.25
   Maltose + maltotriose => D-glucose + Maltotetraose  (cytosol)
   Genes: ERR2230130.contigs.RAST.CDS.1925 or ERR2230130.contigs.RAST.CDS.559

10. Amylomaltase (maltotetraose), EC 2.4.1.25
   Maltose + Maltotetraose => D-glucose + maltopentaose  (cytosol)
   Genes: ERR2230130.contigs.RAST.CDS.559 or ERR2230130.contigs.RAST.CDS.1925

11. Amylomaltase (maltopentaose), EC 2.4.1.25
   Maltose + maltopentaose => D-glucose + Maltohexaose  (cytosol)
   Genes: ERR2230130.contigs.RAST.CDS.559 or ERR2230130.contigs.RAST.CDS.1925

12. Amylomaltase (maltohexaose), EC 2.4.1.25
   Maltose + Maltohexaose => D-glucose + maltoheptaose  (cytosol)
   Genes: ERR2230130.contigs.RAST.CDS.559 or ERR2230130.contigs.RAST.CDS.1925

13. Maltodextrin glucosidase (maltoheptaose), EC 3.2.1.1
   H2O + maltoheptaose => D-glucose + Maltohexaose  (cytosol)
   Genes: ERR2230130.contigs.RAST.CDS.949 or ERR2230130.contigs.RAST.CDS.2561

14. Maltodextrin glucosidase (maltohexaose), EC 3.2.1.1
   H2O + Maltohexaose => D-glucose + maltopentaose  (cytosol)
   Genes: ERR2230130.contigs.RAST.CDS.2561 or ERR2230130.contigs.RAST.CDS.949

15. Maltodextrin glucosidase (maltopentaose), EC 3.2.1.1
   H2O + maltopentaose => D-glucose + Maltotetraose  (cytosol)
   Genes: ERR2230130.contigs.RAST.CDS.2561 or ERR2230130.contigs.RAST.CDS.949

16. Maltodextrin glucosidase (maltotetraose), EC 3.2.1.1
   H2O + Maltotetraose => D-glucose + maltotriose  (cytosol)
   Genes: ERR2230130.contigs.RAST.CDS.949 or ERR2230130.contigs.RAST.CDS.2561

17. Maltodextrin Glucosidase (Maltotriose), EC 3.2.1.20
   H2O + maltotriose => D-glucose + Maltose  (cytosol)
   Genes: ERR2230130.contigs.RAST.CDS.949 or ERR2230130.contigs.RAST.CDS.2561

18. Alpha-Glucosidase, EC 3.2.1.20
   H2O + Maltose => 2 D-glucose  (cytosol)
   Genes: (ERR2230130.contigs.RAST.CDS.949 or ERR2230130.contigs.RAST.CDS.2561) or ERR2230130.contigs.RAST.CDS.2560 or ERR2230130.contigs.RAST.CDS.2429

Subsystem: Starch and sucrose metabolism